Cardiolipin Biosynthesis CL(14:1(9Z)/16:1(9Z)/16:1(11Z)/26:1(11Z)) (SMP0010340, PW011198)

Organism: Saccharomyces cerevisiae
Category: Metabolite Pathway / Metabolic

Reactions:
1. Hydrogen Ion + Glycerone phosphate + NADPH => NADP + Glycerol 3-phosphate
2. (2E)-Hexadecenoyl-CoA + Glycerol 3-phosphate => Coenzyme A + 1-palmitoylglycerol 3-phosphate; enzyme: Glycerol-3-phosphate O-acyltransferase (GPT2, SCT1)
3. Palmityl-CoA + 1-palmitoylglycerol 3-phosphate => Coenzyme A + PA(14:1(9Z)/16:1(9Z)); enzyme: oleoyl-CoA: lysophosphatidate acyltransferase (LOA1, ALE1, TGL4, SLC1, TGL5)
4. Transport: PA(14:1(9Z)/16:1(9Z)) [Mitochondrial Outer Membrane] => PA(14:1(9Z)/16:1(9Z)) [Inner Membrane]; transporter: Ups1/Mdm35p heterodimer (UPS1, MDM35)
5. Transport: PA(14:1(9Z)/16:1(9Z)) [Endoplasmic Reticulum] => PA(14:1(9Z)/16:1(9Z)) [Mitochondrial Outer Membrane]; transporter: ERMES COMPLEX (MMM1, MDM12, MDM10, MDM34)
6. PA(14:1(9Z)/16:1(9Z)) + Cytidine triphosphate + Hydrogen Ion => CDP-DG(14:1(9Z)/16:1(9Z)) + Pyrophosphate; enzyme: Phosphatidate cytidylyltransferase (CDS1, TAM41); EC 2.7.7.41
7. CDP-DG(14:1(9Z)/16:1(9Z)) + Glycerol 3-phosphate => PGP(14:1(9Z)/16:1(9Z)) + Cytidine monophosphate + Hydrogen Ion; enzyme: CDP-diacylglycerol--glycerol-3-phosphate 3-phosphatidyltransferase (PGS1); EC 2.7.8.5
8. PGP(14:1(9Z)/16:1(9Z)) + Water => PG(14:1(9Z)/16:1(9Z)) + Phosphate; enzyme: Phosphatidylglycerophosphatase GEP4, mitochondrial (GEP4); EC 3.1.3.27
9. PG(14:1(9Z)/16:1(9Z)) + CDP-DG(16:1(11Z)/26:1(11Z)) => Cytidine monophosphate + CL(14:1(9Z)/16:1(9Z)/16:1(11Z)/26:1(11Z)) + Hydrogen Ion; enzyme: Cardiolipin synthase (CMP-forming) (CRD1); EC 2.7.8.41
10. CL(14:1(9Z)/16:1(9Z)/16:1(11Z)/26:1(11Z)) => CL(14:1(9Z)/16:1(9Z)/16:1(11Z)/26:1(11Z)) (the change is not specified)
11. CL(14:1(9Z)/16:1(9Z)/16:1(11Z)/26:1(11Z)) => 1-MLCL(0:0/16:0/16:0/16:0); enzyme: lipase Cldp1 (CENPK1137D_3078)
12. 1-MLCL(0:0/16:0/16:0/16:0) => 2-MLCL(16:0/16:0/16:0/0:0)
13. 2-MLCL(16:0/16:0/16:0/0:0) => 2-MLCL(16:0/16:0/16:0/0:0) (the change is not specified)
14. 2-MLCL(16:0/16:0/16:0/0:0) => CL(14:1(9Z)/16:1(9Z)/16:1(11Z)/26:1(11Z)); enzyme: transacylase Taz1p (CENPK1137D_1833)

Proteins:
Glycerol-3-phosphate O-acyltransferase 2 (GPT2, P36148); Glycerol-3-phosphate O-acyltransferase 1 (SCT1, P32784); acyl-CoA:lyso-phospholipid acyltransferase (ALE1, Q08548); Probable 1-acyl-sn-glycerol-3-phosphate acyltransferase (SLC1, P33333); Lipase 4 (TGL4, P36165); Lysophosphatidic acid:oleoyl-CoA acyltransferase 1 (LOA1, Q06508); Lipase 5 (TGL5, Q12043); CDP-diacylglycerol--glycerol-3-phosphate 3-phosphatidyltransferase (PGS1, P25578); Phosphatidate cytidylyltransferase, mitochondrial (TAM41, P53230); Phosphatidylglycerophosphatase GEP4, mitochondrial (GEP4, P38812); Protein UPS1, mitochondrial (UPS1, Q05776); Mitochondrial distribution and morphology protein 34 (MDM34, P53083); Phosphatidate cytidylyltransferase (CDS1, P38221); Mitochondrial distribution and morphology protein 35 (MDM35, O60200); Maintenance of mitochondrial morphology protein 1 (MMM1, P41800); Mitochondrial distribution and morphology protein 10 (MDM10, P18409); Mitochondrial distribution and morphology protein 12 (MDM12, Q92328); Cardiolipin synthase (CMP-forming) (CRD1, Q07560); lipase Cldp1 (CENPK1137D_3078, N1P9W4); transacylase Taz1p (CENPK1137D_1833, N1NWI7)

Metabolites:
(2E)-Hexadecenoyl-CoA; 1-MLCL(0:0/16:0/16:0/16:0); 1-palmitoylglycerol 3-phosphate; 2-MLCL(16:0/16:0/16:0/0:0); CDP-DG(14:1(9Z)/16:1(9Z)); CDP-DG(16:1(11Z)/26:1(11Z)); CL(14:1(9Z)/16:1(9Z)/16:1(11Z)/26:1(11Z)); Coenzyme A; Cytidine monophosphate; Cytidine triphosphate; Glycerol 3-phosphate; Glycerone phosphate; Hydrogen Ion; NADP; NADPH; PA(14:1(9Z)/16:1(9Z)); PG(14:1(9Z)/16:1(9Z)); PGP(14:1(9Z)/16:1(9Z)); Palmityl-CoA; Phosphate; Pyrophosphate; Water

Summary:
The biosynthesis of cardiolipin (CL) begins in the endoplasmic reticulum. Glycerone phosphate interacts with an NADPH resulting in the release of NADP and glycerol 3-phosphate. Glycerol 3-phosphate reacts with glycerol-3-phosphate O-acyltransferase resulting in the release of 1-acyl-sn-glycerol 3-phosphate (lysophosphatidic acid or LysoPA). The resulting compound reacts with an acyl-CoA via lysophosphatidate acyltransferase, resulting in the release of a phosphatidic acid (PA or 1,2-diacyl-sn-glycerol 3-phosphate). Phosphatidic acid is transported to the mitochondrial outer membrane. Once in, it gets transported into the mitochondrial inner membrane. The phosphatidic acid reacts with cytidine triphosphate through a phosphatidate cytidyltransferase resulting in the release of a CDP-diacylglycerol (CDP-DG). The resulting compound reacts with a glycerol 3-phosphate through a CDP-diacylglycerol-glycerol-3-phosphate 3-phosphatidyltransferase resulting in the release of cytidine monophosphate and phosphatidylglycerophosphate (PGP). PGP reacts with phosphatidylglycerophosphatase GEP4 resulting in the release of phosphatidylglycerol (PG). PG reacts with a CDP-DG through a cardiolipin synthase resulting in the release of CL and cytidine monophosphate. Cardiolipin remodelling begins with the removal of an acyl chain to form 1-monolysocardiolipin (1-MLCL) via the lipase Cld1p. This is followed by the enzyme Taz1p transferring an acyl chain from a phospholipid (e.g. phosphatidylcholine) to reform cardiolipin.

References:
PMID 8196651, PMID 7961476, PMID 15210723, PMID 7476212, PMID 8789261, PMID 9169874, PMID 11544256, PMID 8196765, PMID 24374639, PMID 7608137, PMID 1332308, PMID 8972579, PMID 8203164